AGORA2 Escherichia coli KTE166: Lysine metabolism
Organism: Escherichia coli KTE166
21 reactions and 24 genes.

1. Lysine biosynthesis AAA pathway 2/AcetylCoA to Lysine
   N2-Acetyl-L-aminoadipyl-delta-phosphate + NADPH -> N2-Acetyl-L-aminoadipate semialdehyde + NADP+ + phosphate  (cytosol)
   Genes: WP_001289162.1 or WKI_RS04915 or WP_000799956.1

2. N2-(D-1-carboxylethyl)-L-lysine:NADP+ oxidoreductase (L-lysine-forming)
   H2O + Lysopine + NADP+ <-> H+ + L-lysine + NADPH + Pyruvate  (cytosol)
   Genes: WKI_RS20140 or WP_001295331.1

3. Lysine 2,3-aminomutase (EC 5.4.3.2)
   L-lysine <-> (3S)-3,6-Diaminohexanoate  (cytosol)
   Genes: WKI_RS01335

4. lysine decarboxylase, EC 4.1.1.18
   H+ + L-lysine -> 1,5-Diaminopentane + CO2  (cytosol)
   Genes: (WP_000978682.1 or WP_001295380.1) or WKI_RS01410 or WKI_RS20925

5. Cadaverine aminotranferase
   1,5-Diaminopentane + 2-Oxoglutarate -> L-glutamate + H2O + H+ + Piperideine  (cytosol)

6. 5-aminopentanoate:2-oxoglutarate aminotransferase, EC 2.6.1.48
   5-Aminopentanoate + 2-Oxoglutarate <-> L-glutamate + 5-Oxopentanoate  (cytosol)

7. succinyldiaminopimelate transaminase, EC 2.6.1.17
   2-Oxoglutarate + N-Succinyl-LL-2,6-diaminoheptanedioate <-> L-glutamate + N-Succinyl-2-L-amino-6-oxoheptanedioate  (cytosol)
   Genes: 1169397.3.3608_8.peg

8. glutarate-semialdehyde:NAD+ oxidoreductase, EC 1.2.1.20
   H2O + NAD+ + 5-Oxopentanoate <-> Glutarate + 2 H+ + NADH  (cytosol)

9. glutaryl-CoA synthetase, EC 6.2.1.6
   ATP + CoA + Glutarate -> ADP + glutaryl-CoA(5-) + phosphate  (cytosol)

10. Piperideine dehydrogenase, EC 1.5.1
   2 H2O + NAD+ + Piperideine -> 5-Aminopentanoate + H+ + NADH  (cytosol)

11. Lysine racemase
   L-lysine <-> D-lysine  (cytosol)
   Genes: WKI_RS10320 or WKI_RS02870

12. D-2,6-Diaminohexanoic acid 5,6-aminomutase
   D-lysine <-> 2,5-Diaminohexanoate  (cytosol)
   Genes: WP_000045304.1

13. 4-hydroxy-tetrahydrodipicolinate synthase
   L-Aspartate 4-semialdehyde + Pyruvate <-> 4-hydroxy-tetrahydrodipicolinate + H2O + H+  (cytosol)
   Genes: 1169397.3.2667.peg

14. 4-hydroxy-tetrahydrodipicolinate reductase
   4-hydroxy-tetrahydrodipicolinate + H+ + NADH <-> H2O + NAD+ + 2,3,4,5-Tetrahydrodipicolinate  (cytosol)
   Genes: 1169397.3.163.peg

15. tetrahydrodipicolinate succinylase, EC 2.3.1.117
   H2O + Succinyl-CoA + 2,3,4,5-Tetrahydrodipicolinate -> CoA + N-Succinyl-2-L-amino-6-oxoheptanedioate  (cytosol)
   Genes: 1169397.3.303.peg

16. N-acetyl-L,L-diaminopimelate deacetylase, EC 3.5.1.47
   H2O + N6-Acetyl-LL-2,6-diaminoheptanedioate <-> LL-2,6-Diaminoheptanedioate + Acetate  (cytosol)
   Genes: 1169397.3.4080_17.peg

17. diaminopimelate epimerase, EC 5.1.1.7
   LL-2,6-Diaminoheptanedioate <-> meso-2,6-Diaminoheptanedioate  (cytosol)
   Genes: WKI_RS03040 or WP_001160654.1

18. diaminopimelate decarboxylase, EC 4.1.1.20
   meso-2,6-Diaminoheptanedioate + H+ -> CO2 + L-lysine  (cytosol)
   Genes: 1169397.3.2367_21.peg or 1169397.3.4094_22.peg

19. HMR 6975, EC 2.1.1.43
   S-Adenosyl-L-methionine + Peptidyl-L-lysine -> Protein N6-Methyl-L-Lysine + S-Adenosyl-L-homocysteine  (cytosol)
   Genes: WKI_RS10835

20. S-Adenosyl-L-Methionine:Cytochrome-C-L-Lysine N6-Methyltransferase, EC 2.1.1.43
   Protein N6-Methyl-L-Lysine + S-Adenosyl-L-methionine -> Protein N6,N6-dimethyl-L-lysine + S-Adenosyl-L-homocysteine  (cytosol)
   Genes: WKI_RS10835

21. succinyl-diaminopimelate desuccinylase, EC 3.5.1.18
   H2O + N-Succinyl-LL-2,6-diaminoheptanedioate -> LL-2,6-Diaminoheptanedioate + Succinate  (cytosol)
   Genes: 1169397.3.2658.peg